thioredoxin pathway in an organism or community that the file does not name
Subsystem of output (mishakula-group/BioEMMA_article), a genome-scale metabolic model of an organism or community that the file does not name. It holds 3 reactions and 1 gene.

1. NADPH:oxidized-thioredoxin oxidoreductase, EC 1.8.1.9
   H+ + NADPH + trdox → NADP + trdrd  (cytosol)
   Genes: BJKHBEAE_00515

2. L-cysteine,glutathione:NADP+ oxidoreductase (disulfide-forming), EC 1.8.1.9
   NADPH + S-Glutathionyl-L-cysteine → GSH + NADP + L-Cysteine  (cytosol)
   Genes: BJKHBEAE_00515

3. methaneselenol:NADP+ oxidoreductase, EC 1.8.1.9
   2 H+ + 2 NADPH + Methylselenic acid → 2 H2O + 2 NADP + Methaneselenol  (cytosol)
   Genes: BJKHBEAE_00515